One subsystem of Model Exported from COBRA Toolbox (HerbertYao/algal-pcFBA), a genome-scale metabolic model of an organism or community that the file does not name: 3 reactions and 1 gene.
The model file names no subsystems; reactions are grouped by the subsystem or pathway that their identifiers have in BiGG, VMH, KEGG or MetaCyc, so a group may be only a fragment of its pathway.

1. Isopropylmalate synthase, EC 2.3.3.13
   3-Methyl-2-oxobutanoic acid + Acetyl coenzyme A + H2O ⇌ alpha-Isopropylmalate + CoA  (chloroplast)
   Genes: CHLREDRAFT_196609

2. Isopropylmalate dehydrogenase, EC 1.1.1.85
   3-Isopropylmalate + NAD+ ⇌ (2S)-2-Isopropyl-3-oxosuccinate + H+ + Reduced nicotinamide adenine dinucleotide  (chloroplast)

3. 2-Oxoisocaproate synthesis (spontaneous)
   (2S)-2-Isopropyl-3-oxosuccinate → 2-Oxoisocaproate + CO2  (chloroplast)

Subsystem: Valine, leucine and isoleucine biosynthesis